ELEG2014-04.16 (ImNotaGit/MTA): TCA cycle, gly,ser,thr metabolism, glyoxylate cycle
Organism: an organism or community that the file does not name
4 reactions and 2 genes.

- citrate <-> H2O + cis-aconitate in the mitochondrion. Aconitate hydratase (EC 4.2.1.3), encoded by aco-2. PMID 18383023, 17435249, 15790806, 12438312, 14551910, 12529635, 15280428. Synonyms: Aconitase, Citrate hydro-lyase
proteins: MONOMER909-2759
citations:
- H2O + cis-aconitate <-> D-threo-isocitrate in the mitochondrion. ACONITATEHYDR RXN m (EC 4.2.1.3), encoded by aco-2. PMID 18383023, 17435249, 15790806, 12438312, 14551910, 12529635, 15280428. Synonyms: none
proteins: MONOMER909-2759
citations:
- citrate <-> H2O + cis-aconitate in the cytosol. Aconitate hydratase (EC 4.2.1.3), encoded by (aco-2) or (aco-1). PMID 18383023, 17435249, 15790806, 12438312, 14551910, 12529635, 15280428. Synonyms: Aconitase, Citrate hydro-lyase
proteins: MONOMER909-2759, ZK455.1
citations:
- H2O + cis-aconitate <-> D-threo-isocitrate in the cytosol. ACONITATEHYDR RXN c (EC 4.2.1.3), encoded by (aco-2) or (aco-1). PMID 18383023, 17435249, 15790806, 12438312, 14551910, 12529635, 15280428. Synonyms: none
proteins: MONOMER909-2759, ZK455.1
citations: